superpathway of chorismate metabolism in an organism or community that the file does not name
Subsystem of Aliivibrio_sp_A24_bc68_testmultiplegenomes (TheMEMOLab/SalmonMicrobialGenomeAtlas_SMGA), a genome-scale metabolic model of an organism or community that the file does not name. It holds 5 reactions and 4 genes.
The model file names no subsystems; reactions are grouped by the subsystem or pathway that their identifiers have in BiGG, VMH, KEGG or MetaCyc, so a group may be only a fragment of its pathway.

1. GTP 7 8 8 9 dihydrolase, EC 3.5.4.16
   H2O + GTP → H+ + Formate + 2-Amino-4-hydroxy-6-(erythro-1,2,3-trihydroxypropyl)dihydropteridine triphosphate  (cytosol)
   Genes: Aliivibrio_sp._A24_bc68__testmultiplegenomes.RAST.CDS.1017

2. 1 4 dihydroxy 2 naphthoate octaprenyltransferase, EC 2.5.1.74
   1,4-Dihydroxy-2-naphthoate + All-trans-Octaprenyl diphosphate → Diphosphate + CO2 + 2-Demethylmenaquinol 8  (cytosol)
   Genes: Aliivibrio_sp._A24_bc68__testmultiplegenomes.RAST.CDS.2664

3. ADOMET DMK METHYLTRANSFER RXNc, EC 2.1.1.163
   S-Adenosyl-L-methionine + 2-Demethylmenaquinol 8 ⇌ H+ + S-Adenosyl-L-homocysteine + Menaquinol 8  (cytosol)
   Genes: Aliivibrio_sp._A24_bc68__testmultiplegenomes.RAST.CDS.18

4. 5 demethylubiquinone 8 methyltransferase, EC 2.1.1.64
   S-Adenosyl-L-methionine + 2-Octaprenyl-3-methyl-5-hydroxy-6-methoxy-1,4-benzoquinol ⇌ H+ + S-Adenosyl-L-homocysteine + Ubiquinol-8  (cytosol)
   Genes: Aliivibrio_sp._A24_bc68__testmultiplegenomes.RAST.CDS.1594

5. 2 OCTAPRENYL METHOXY BENZOQ METH RXNc, EC 2.1.1.201
   S-Adenosyl-L-methionine + 2-Octaprenyl-6-methoxy-1,4-benzoquinol ⇌ H+ + S-Adenosyl-L-homocysteine + 2-Octaprenyl-3-methyl-6-methoxy- 1,4-benzoquinol  (cytosol)
   Genes: Aliivibrio_sp._A24_bc68__testmultiplegenomes.RAST.CDS.18